One subsystem of tarmod2 (hongzhonglu/AlphaGEM), a genome-scale metabolic model of Saccharomyces cerevisiae S288C: 8 reactions and 10 genes.

1. GPI-anchor assembly, step 2, EC 3.5.1.89
   6-(N-acetyl-alpha-D-glucosaminyl)-1-phosphatidyl-1D-myo-inositol + H2O <=> 6-(alpha-D-glucosaminyl)-1-phosphatidyl-1D-myo-inositol + acetate + H+  (er)
   Genes: A0A1D8PEU2
   Evidence: PMID 10085243
   Note: alternative MetaNetX ID MNXR95258 (PR #220) | KEGG ID curated (PR #220)

2. acylation of GPI inositol at 2 position, GPI-anchor assembly, step 3, EC 2.3.-.-
   6-(alpha-D-glucosaminyl)-1-phosphatidyl-1D-myo-inositol + palmitoyl-CoA <=> 6-(alpha-D-glucosaminyl)-O-acyl-1-phosphatidyl-1D-myo-inositol + CoA  (er)
   Genes: Q873N2
   Evidence: PMID 12714589

3. GPI-anchor assembly, step 5, EC 2.4.1.-
   6-(alpha-D-glucosaminyl)-O-acyl-1-phosphatidyl-1D-myo-inositol + dolichyl D-mannosyl phosphate <=> 6-O-[alpha-D-mannosyl-(1->4)-alpha-D-glucosaminyl]-O-acyl-1-phosphatidyl-1D-myo-inositol + dolichyl phosphate  (er)
   Genes: Q5A4J4 and Q5AMR5
   Evidence: PMID 11102867

4. GPI-anchor assembly, step 6, EC 2.-.-.-
   6-O-[alpha-D-mannosyl-(1->4)-alpha-D-glucosaminyl]-O-acyl-1-phosphatidyl-1D-myo-inositol + phosphatidylethanolamine backbone <=> 6-O-{2-O-[(2-aminoethyl)phosphoryl]-alpha-D-mannosyl-(1->4)-alpha-D-glucosaminyl}-O-acyl-1-phosphatidyl-1D-myo-inositol  (er)
   Genes: Q5A3M6
   Evidence: PMID 11102867

5. GPI-anchor assembly, step 7, EC 2.4.1.-
   6-O-{2-O-[(2-aminoethyl)phosphoryl]-alpha-D-mannosyl-(1->4)-alpha-D-glucosaminyl}-O-acyl-1-phosphatidyl-1D-myo-inositol + dolichyl D-mannosyl phosphate <=> 6-O-{alpha-D-mannosyl-(1->6)-2-O-[(2-aminoethyl)phosphoryl]-alpha-D-mannosyl-(1->4)-alpha-D-glucosaminyl}-O-acyl-1-phosphatidyl-1D-myo-inositol + dolichyl phosphate  (er)
   Genes: Q59VN0
   Evidence: PMID 15623507

6. GPI-anchor assembly, step 8, EC 2.4.1.-
   6-O-{alpha-D-mannosyl-(1->6)-2-O-[(2-aminoethyl)phosphoryl]-alpha-D-mannosyl-(1->4)-alpha-D-glucosaminyl}-O-acyl-1-phosphatidyl-1D-myo-inositol + dolichyl D-mannosyl phosphate <=> 6-O-{alpha-D-mannosyl-(1->2)-alpha-D-mannosyl-(1->6)-2-O-[(2-aminoethyl)phosphoryl]-alpha-D-mannosyl-(1->4)-alpha-D-glucosaminyl}-O-acyl-1-phosphatidyl-1D-myo-inositol  (er)
   Genes: Q5AK24
   Evidence: PMID 11102867

7. GPI-anchor assembly, step 9, EC 2.-.-.-
   6-O-{alpha-D-mannosyl-(1->2)-alpha-D-mannosyl-(1->6)-2-O-[(2-aminoethyl)phosphoryl]-alpha-D-mannosyl-(1->4)-alpha-D-glucosaminyl}-O-acyl-1-phosphatidyl-1D-myo-inositol + phosphatidylethanolamine backbone <=> 6-[6-(2-aminoethylphosphoryl)-alpha-mannosyl-(1->6)-2-(2-aminoethylphosphoryl)-alpha-mannosyl-(1->6)-alpha-2-(2-aminoethylphosphoryl)mannosyl-(1->4)-alpha-glucosaminyl]-O-acyl-1-phosphatidyl-1D-myo-inositol + diglyceride backbone  (er)
   Genes: Q5AFT2 or A0A1D8PGZ7
   Evidence: PMID 10793139

8. GPI mannosyltransferase 4 (EC 2.4.1.-) (GPI mannosyltransferase IV) (GPI-MT-IV)
   dolichyl D-mannosyl phosphate + G00149 <=> dolichyl phosphate + H+ + G00140  (er)
   Genes: Q5A0L9
   Note: added after new annotation (PR #142)

Genes: Q873N2, A0A1D8PEU2, Q5A4J4, Q5AMR5, Q5A3M6, Q59VN0, Q5AK24, Q5AFT2, A0A1D8PGZ7, Q5A0L9

Subsystem: Glycosylphosphatidylinositol (gpi)-anchor biosynthesis